# beta-Lactam resistance - Neorhizobium galegae bv. orientalis HAMBI 540
KEGG pathway ngg01501
Organism: Neorhizobium galegae bv. orientalis HAMBI 540 (Prokaryotes > Bacteria > Alphaproteobacteria > Neorhizobium)
Derived from the reference map by orthology, which does not show that the pathway is active here.
Class: Human Diseases > Drug resistance: antimicrobial

The beta-lactam antibiotics are the most widely used group of antibiotics, which exert their effect by interfering with the structural crosslinking of peptidoglycans in bacterial cell walls. Over the past decades, a rapid increase in the number of beta-lactam-resistant clinical isolates is observed. Bacterial resistance to beta-lactam antibiotics can be achieved by any of the following strategies: producing inactivating enzymes called beta-lactamases, altering the beta-lactam targets of penicillin-binding proteins (PBPs), reducing transport of beta-lactams into the periplasmic space via changes in porins, and using the mechanisms for exclusion of beta-lactams by way of efflux pumps. Resistance may result from intrinsic properties of organisms, through gene mutations, and through plasmid- and transposon-specified genes.

Interactions and regulation (reference wiring, genes placed by orthology):
  UDPMurNAc(oyl-L-Ala-D-gamma-Glu-L-Lys-D-Ala-D-Ala) inhibits RG540_CH09100 [ampR].
  RG540_CH14870 [nagZ]/RG540_PA14180 [nagZ] indirectly inhibits RG540_CH09100 [ampR].
  RG540_CH09110 [oxa] inhibits beta-Lactam antibiotics.
  beta-Lactam antibiotics inhibits RG540_CH08460 [mrcA] group (RG540_CH08460 [mrcA], RG540_CH12750 [mrcA], RG540_CH43030 [mrcA], RG540_CH24250 [mrcA]), RG540_CH32330 [ftsI]/RG540_CH21900 [ftsI] and the complex of acrB + RG540_CH39250 [acrA]/RG540_PA09520 [acrA].
  RG540_PA07510 [bla2]/RG540_PA13070 [bla2] inhibits beta-Lactam antibiotics.

Genes:
  RG540_CH14870: Beta-hexosaminidase A [K01207; EC 3.2.1.52]
  RG540_PA14180: Beta-hexosamidase A [K01207; EC 3.2.1.52]
  RG540_CH09100: LysR family transcriptional regulator [K17850]
  RG540_CH39250: Acriflavine resistance protein A [K03585]
  RG540_PA09520: Putative RND efflux membrane fusion protein [K03585]
  acrB (RG540_CH39260): Multidrug efflux system protein AcrB [K18138]
  RG540_CH08460: Penicillin-binding protein, 1A family [K05366; EC 2.4.99.28, 3.4.16.4]
  RG540_CH12750: Penicillin-binding protein 1A [K05366; EC 2.4.99.28, 3.4.16.4]
  RG540_CH43030: Penicillin-binding protein, 1A family [K05366; EC 2.4.99.28, 3.4.16.4]
  RG540_CH24250: Putative penicillin-binding protein pbpC/mrcB-like [K05366; EC 2.4.99.28, 3.4.16.4]
  RG540_CH32330: Peptidoglycan glycosyltransferase [K03587; EC 3.4.16.4]
  RG540_CH21900: Peptidoglycan glycosyltransferase [K03587; EC 3.4.16.4]
  RG540_PA07510: L1 beta-lactamase [K17837; EC 3.5.2.6]
  RG540_PA13070: L1 beta-lactamase [K17837; EC 3.5.2.6]
  RG540_CH09110: Class D beta-lactamase [K17838; EC 3.5.2.6]
